MEint1363_SEED_model (joshamilton/Hamilton_acI_2017): Ubiquinone and other terpenoid-quinone biosynthesis
Organism: an organism or community that the file does not name
6 reactions and 10 genes.
The model file names no subsystems; reactions are grouped by the subsystem or pathway that their identifiers have in BiGG, VMH, KEGG or MetaCyc, so a group may be only a fragment of its pathway.

1. Chorismate hydroxymutase, EC 5.4.99.6
   Chorismate ⇌ Isochorismate  (cytosol_0)
   Genes: (MEint1363_CDS_1247 or MEint1363_CDS_1703) or (MEint1363_CDS_1247 or MEint1363_CDS_1703)

2. 2-succinyl-5-enolpyruvyl-6-hydroxy-3-cyclohexene-1-carboxylate, EC 2.2.1.9
   Isochorismate + H+ + 2-Oxoglutarate → 2-Succinyl-5-enolpyruvyl-6-hydroxy-3-cyclohexene-1-carboxylate + CO2  (cytosol_0)
   Genes: MEint1363_CDS_1704 or MEint1363_CDS_1246

3. L-Tyrosine:2-oxoglutarate aminotransferase, EC 2.6.1.5
   2-Oxoglutarate + L-Tyrosine ⇌ p-hydroxyphenylpyruvate + L-Glutamate  (cytosol_0)
   Genes: MEint1363_CDS_1571 and unknown gene

4. O-succinylbenzoate-CoA synthase, EC 4.2.1.-
   SHCHC → Succinylbenzoate + H2O  (cytosol_0)
   Genes: MEint1363_CDS_1705 or MEint1363_CDS_1245

5. O-Succinylbenzoate:CoA ligase (AMP-forming), EC 6.2.1.26
   Succinylbenzoate + H+ + ATP + CoA → AMP + Succinylbenzoyl-CoA + PPi  (cytosol_0)
   Genes: MEint1363_CDS_1707

6. rxn05024, EC 4.1.3.36
   H+ + Succinylbenzoyl-CoA → H2O + 1,4-Dihydroxy-2-naphthoyl-CoA  (cytosol_0)
   Genes: MEint1363_CDS_1706 or MEint1363_CDS_1244

Genes: MEint1363_CDS_1247, MEint1363_CDS_1703, MEint1363_CDS_1571, MEint1363_CDS_1704, MEint1363_CDS_1246, MEint1363_CDS_1706, MEint1363_CDS_1244, MEint1363_CDS_1707, MEint1363_CDS_1705, MEint1363_CDS_1245